Pathway: Metabolic pathways - Microvirga lotononidis (part 6 of 9)
KEGG pathway mld01100
Organism: Microvirga lotononidis (Prokaryotes > Bacteria > Alphaproteobacteria > Microvirga)
Projected from a reference pathway through KEGG orthologs, so not all of it need apply to this organism.

## Further reactions
Oxaloacetate <=> L-Aspartate. L-Aspartate + 2-Oxoglutarate <=> Oxaloacetate + L-Glutamate (R00355, EC 2.6.1.1). Catalysed by aspartate aminotransferase: U0023_14030, U0023_24135.
Glycine <=> 5-Aminolevulinate. Succinyl-CoA + Glycine <=> 5-Aminolevulinate + CoA + CO2 (R00830, EC 2.3.1.37). Catalysed by 5-aminolevulinate synthase: hemA (U0023_13320).
Sirohydrochlorin <=> Siroheme. Siroheme + 2 H+ <=> Fe2+ + Sirohydrochlorin (R02864, EC 4.99.1.4). Catalysed by uroporphyrin-III C-methyltransferase / precorrin-2 dehydrogenase / sirohydrochlorin ferrochelatase: cysG.
N-Acetyl-L-citrulline <=> L-Citrulline. N-Acetyl-L-citrulline + H2O <=> Acetate + L-Citrulline (R09107, EC 3.5.1.16). Catalysed by acetylornithine deacetylase: argE.
Anthraniloyl-CoA <=> 2-Methylquinolin-4-ol. Anthraniloyl-CoA + 2 Malonyl-CoA <=> 2-Methylquinolin-4-ol + 3 CO2 + 3 CoA (R12049, EC 2.3.1.-). Catalysed by acyl carrier protein: U0023_00315.
Indoleglycerol phosphate <=> Indole. Indoleglycerol phosphate <=> Indole + D-Glyceraldehyde 3-phosphate (R02340, EC 4.2.1.20). Catalysed by tryptophan synthase alpha chain: trpA; tryptophan synthase beta chain: trpB.
2-Dehydropantoate <=> (R)-Pantoate. (R)-Pantoate + NADP+ <=> 2-Dehydropantoate + NADPH + H+ (R02472, EC 1.1.1.169). Catalysed by 2-dehydropantoate 2-reductase: U0023_15230, U0023_18625.
Nitrogen <=> Ammonia. 16 ATP + Nitrogen + 8 Reduced ferredoxin + 8 H+ + 16 H2O <=> 16 Orthophosphate + 16 ADP + 8 Oxidized ferredoxin + 2 Ammonia + Hydrogen (R05185, EC 1.18.6.1). Catalysed by nitrogenase molybdenum-iron protein alpha chain: nifD (U0023_27195); nitrogenase iron protein NifH: nifH (U0023_27190); nitrogenase molybdenum-iron protein beta chain: nifK (U0023_27200).
Acetate <=> Acetyl-CoA. ATP + Acetate + CoA <=> AMP + Diphosphate + Acetyl-CoA (R00235, EC 6.2.1.1). Catalysed by acetyl-CoA synthetase: acs (U0023_01675), acs (U0023_09315).
L-Gulonate <=> L-Gulono-1,4-lactone. L-Gulono-1,4-lactone + H2O <=> L-Gulonate (R02933, EC 3.1.1.17). Catalysed by gluconolactonase: U0023_00970.
5,10-Methylenetetrahydrofolate <=> 5-Methyltetrahydrofolate. 5-Methyltetrahydrofolate + NAD+ <=> 5,10-Methylenetetrahydrofolate + NADH + H+ (R07168, EC 1.5.1.54). Catalysed by methylenetetrahydrofolate reductase (NADH): metF (U0023_02180).
Pseudooxynicotine <=> 3-Succinoylpyridine. Pseudooxynicotine + H2O <=> 3-Succinoylpyridine + Methylamine (R11178). Catalysed by nicotine oxidoreductase: U0023_28740.
2-trans,6-trans-Farnesal <=> Farnesoic acid. 2-trans,6-trans-Farnesal + NAD+ + H2O <=> Farnesoic acid + NADH + H+ (R08146, EC 1.2.1.3). Catalysed by aldehyde dehydrogenase (NAD+): U0023_17910, U0023_25070, U0023_27715, U0023_32215.
5,6-Dihydrouracil <=> 3-Ureidopropionate. 5,6-Dihydrouracil + H2O <=> 3-Ureidopropionate (R02269, EC 3.5.2.2). Catalysed by dihydropyrimidinase: hydA (U0023_04440), hydA (U0023_17700).
(R)-5,6-Dihydrothymine <=> (R)-3-Ureidoisobutyrate. (R)-5,6-Dihydrothymine + H2O <=> (R)-3-Ureidoisobutyrate (R03055, EC 3.5.2.2). Catalysed by dihydropyrimidinase: hydA.
L-Threonine <=> 2-Oxobutanoate. L-Threonine <=> 2-Oxobutanoate + Ammonia (R00996, EC 4.3.1.19). Catalysed by threonine dehydratase: U0023_01255, U0023_09045, U0023_20830, U0023_21405, ilvA.
L-Cystathionine <=> L-Cysteine. L-Cystathionine + H2O <=> L-Cysteine + Ammonia + 2-Oxobutanoate (R01001, EC 4.4.1.1). Catalysed by cystathionine gamma-lyase: U0023_16660.
7,8-Dihydroneopterin 3'-triphosphate <=> 6-Pyruvoyltetrahydropterin. 7,8-Dihydroneopterin 3'-triphosphate <=> 6-Pyruvoyltetrahydropterin + Triphosphate (R04286, EC 4.2.3.12). Catalysed by 6-pyruvoyltetrahydropterin/6-carboxytetrahydropterin synthase: U0023_08860, U0023_25635, U0023_27795, U0023_29090.
N-Acetyl-D-mannosamine <=> N-Acetyl-D-mannosamine 6-phosphate. ATP + N-Acetyl-D-mannosamine <=> ADP + N-Acetyl-D-mannosamine 6-phosphate (R02705, EC 2.7.1.60). Catalysed by N-acetylmannosamine-6-phosphate 2-epimerase / N-acetylmannosamine kinase: U0023_24835.
Ammonia <=> L-Glutamine. ATP + L-Glutamate + Ammonia <=> ADP + Orthophosphate + L-Glutamine (R00253, EC 6.3.1.2). Catalysed by glutamine synthetase: U0023_12575, glnA (U0023_21485).
(2R)-3-Sulfolactate <=> 3-Sulfopyruvate. (2R)-3-Sulfolactate + NAD+ <=> 3-Sulfopyruvate + NADH + H+ (R07136, EC 1.1.1.37). Catalysed by malate dehydrogenase: mdh.
3-Oxopropanoate <=> Acetyl-CoA. 3-Oxopropanoate + CoA + NAD+ <=> Acetyl-CoA + CO2 + NADH + H+ (R00705, EC 1.2.1.18, 1.2.1.27). Catalysed by malonate-semialdehyde dehydrogenase (acetylating) / methylmalonate-semialdehyde dehydrogenase: U0023_06585.
3-Oxopropanoate <=> Acetyl-CoA. 3-Oxopropanoate + CoA + NADP+ <=> Acetyl-CoA + CO2 + NADPH + H+ (R00706, EC 1.2.1.18). Catalysed by malonate-semialdehyde dehydrogenase (acetylating) / methylmalonate-semialdehyde dehydrogenase: U0023_06585.
O-Phospho-L-homoserine <=> L-Threonine. O-Phospho-L-homoserine + H2O <=> L-Threonine + Orthophosphate (R01466, EC 4.2.3.1). Catalysed by threonine synthase: thrC (U0023_14615).
L-Ribulose 5-phosphate <=> D-Xylulose 5-phosphate (R05850, EC 5.1.3.4). Catalysed by L-ribulose-5-phosphate 4-epimerase: U0023_18850.
D-Galacturonate <=> D-Tagaturonate (R01983, EC 5.3.1.12). Catalysed by glucuronate isomerase: uxaC.
Uracil <=> (Z)-3-Ureidoacrylate peracid. Uracil + Reduced FMN + Oxygen <=> (Z)-3-Ureidoacrylate peracid + FMN (R09936, EC 1.14.99.46). Catalysed by flavin reductase: U0023_17455.
3-Aminopropanal <=> beta-Alanine. 3-Aminopropanal + NAD+ + H2O <=> beta-Alanine + NADH + H+ (R00904, EC 1.2.1.3). Catalysed by aldehyde dehydrogenase (NAD+): U0023_17910, U0023_25070, U0023_27715, U0023_32215.
8-Amino-7-(carboxyamino)nonanoate <=> Dethiobiotin. 8-Amino-7-(carboxyamino)nonanoate + ATP <=> Dethiobiotin + ADP + Orthophosphate (R12934, EC 6.3.3.3). Catalysed by dethiobiotin synthetase: bioD.
CDP-3,6-dideoxy-D-glucose <=> CDP-3,6-dideoxy-D-mannose (R04266, EC 5.1.3.10). Catalysed by CDP-paratose 2-epimerase: U0023_10910.
UDP-N-acetyl-alpha-D-glucosamine <=> UDP-N-acetyl-2-amino-2-deoxy-D-glucuronate. UDP-N-acetyl-alpha-D-glucosamine + 2 NAD+ + H2O <=> UDP-N-acetyl-2-amino-2-deoxy-D-glucuronate + 2 NADH + 2 H+ (R00421, EC 1.1.1.136). Catalysed by UDP-N-acetyl-D-glucosamine dehydrogenase: U0023_15285.
1D-myo-Inositol 3-phosphate <=> myo-Inositol. 1D-myo-Inositol 3-phosphate + H2O <=> myo-Inositol + Orthophosphate (R01187, EC 3.1.3.25). Catalysed by myo-inositol-1(or 4)-monophosphatase: U0023_02790, U0023_05075, U0023_12145, U0023_12630, U0023_24900, U0023_24920, U0023_33895.
6-Phospho-D-gluconate <=> 2-Dehydro-3-deoxy-6-phospho-D-gluconate. 6-Phospho-D-gluconate <=> 2-Dehydro-3-deoxy-6-phospho-D-gluconate + H2O (R02036, EC 4.2.1.12). Catalysed by phosphogluconate dehydratase: edd (U0023_25370).
Sulfate <=> Adenylyl sulfate. ATP + Sulfate <=> Diphosphate + Adenylyl sulfate (R00529, EC 2.7.7.4). Catalysed by bifunctional enzyme CysN/CysC: cysN (U0023_28515); sulfate adenylyltransferase subunit 2: cysD (U0023_28510).
Adenylyl sulfate <=> 3'-Phosphoadenylyl sulfate. ATP + Adenylyl sulfate <=> ADP + 3'-Phosphoadenylyl sulfate (R00509, EC 2.7.1.25). Catalysed by adenylylsulfate kinase: U0023_28505; bifunctional enzyme CysN/CysC: cysN.
D-Galactose <=> alpha-D-Galactose (R10619, EC 5.1.3.3). Catalysed by aldose 1-epimerase: U0023_06450, U0023_07395.
2-Oxo-2,3-dihydrofuran-5-acetate <=> 3-Oxoadipate. 2-Oxo-2,3-dihydrofuran-5-acetate + H2O <=> 3-Oxoadipate (R02991, EC 3.1.1.24). Catalysed by 3-oxoadipate enol-lactonase: pcaD (U0023_20080).
1-Acyl-sn-glycerol 3-phosphate <=> Phosphatidate. Phosphatidate + CoA <=> 1-Acyl-sn-glycerol 3-phosphate + Acyl-CoA (R02241, EC 2.3.1.51). Catalysed by 1-acyl-sn-glycerol-3-phosphate acyltransferase: U0023_21060.
Prephenate <=> 3-(4-Hydroxyphenyl)pyruvate. Prephenate + NAD+ <=> 3-(4-Hydroxyphenyl)pyruvate + CO2 + NADH + H+ (R01728, EC 1.3.1.12). Catalysed by cyclohexadieny/prephenate dehydrogenase: U0023_10200.
Succinate semialdehyde <=> Succinate. Succinate semialdehyde + NAD+ + H2O <=> Succinate + NADH + H+ (R00713, EC 1.2.1.16). Catalysed by succinate-semialdehyde dehydrogenase / glutarate-semialdehyde dehydrogenase: U0023_03830.
Succinate semialdehyde <=> Succinate. Succinate semialdehyde + NADP+ + H2O <=> Succinate + NADPH + H+ (R00714, EC 1.2.1.16, 1.2.1.79). Catalysed by succinate-semialdehyde dehydrogenase / glutarate-semialdehyde dehydrogenase: U0023_03830.
4,5-Dihydroxyphthalate <=> 3,4-Dihydroxybenzoate. 4,5-Dihydroxyphthalate <=> 3,4-Dihydroxybenzoate + CO2 (R01635, EC 4.1.1.55). Catalysed by 4,5-dihydroxyphthalate decarboxylase: U0023_33970.
L-Ornithine <=> D-Ornithine (R00672, EC 5.1.1.10). Catalysed by amino-acid racemase: U0023_12515.
L-Arogenate <=> L-Phenylalanine. L-Arogenate <=> L-Phenylalanine + H2O + CO2 (R00691, EC 4.2.1.51). Catalysed by prephenate dehydratase: U0023_13580.
Methanol <=> Formaldehyde. Methanol + 2 Ferricytochrome cL <=> Formaldehyde + 2 Ferrocytochrome cL + 2 H+ (R01146, EC 1.1.2.10). Catalysed by lanthanide-dependent methanol dehydrogenase: U0023_06155, U0023_24430, U0023_26470.
Starch <=> D-Glucose 1-phosphate. Starch + Orthophosphate <=> Amylose + D-Glucose 1-phosphate (R02111, EC 2.4.1.1). Catalysed by 4-alpha-glucanotransferase: U0023_01185.
D-Glucose 1-phosphate <=> D-Glucose 6-phosphate (R08639, EC 5.4.2.2). Catalysed by phosphoglucomutase: U0023_06245.
UDP-glucuronate <=> UDP-D-galacturonate (R01385, EC 5.1.3.6). Catalysed by UDP-glucuronate 4-epimerase: U0023_08695.
Hexadecanoic acid <=> Palmitoyl-CoA. ATP + Hexadecanoic acid + CoA <=> AMP + Palmitoyl-CoA + Diphosphate (R01280, EC 6.2.1.3). Catalysed by long-chain-fatty-acid---CoA ligase: U0023_14055, U0023_23165.
Ubiquinone + NADH + H+ => Ubiquinol + NAD+. Ubiquinone + NADH + H+ + 4 H+ <=> Ubiquinol + NAD+ + 4 H+ (R11945, EC 7.1.1.2). Catalysed by NADH-quinone oxidoreductase subunit A: U0023_20705; NADH-quinone oxidoreductase subunit B: U0023_20700; NADH-quinone oxidoreductase subunit C: U0023_20695; NADH-quinone oxidoreductase subunit D: U0023_20690; NADH-quinone oxidoreductase subunit E: nuoE (U0023_20685); NADH-quinone oxidoreductase subunit F: nuoF (U0023_20680); NADH-quinone oxidoreductase subunit G: nuoG (U0023_20675); NADH-quinone oxidoreductase subunit H: nuoH (U0023_20670); NADH-quinone oxidoreductase subunit I: nuoI (U0023_20665); NADH-quinone oxidoreductase subunit J: U0023_20660; NADH-quinone oxidoreductase subunit K: nuoK (U0023_20655); NADH-quinone oxidoreductase subunit L: nuoL (U0023_20650); NADH-quinone oxidoreductase subunit M: U0023_20645; NADH-quinone oxidoreductase subunit N: nuoN (U0023_20640).
D-Ribose 5-phosphate <=> 5-Phospho-alpha-D-ribose 1-diphosphate. ATP + D-Ribose 5-phosphate <=> AMP + 5-Phospho-alpha-D-ribose 1-diphosphate (R01049, EC 2.7.6.1). Catalysed by ribose-phosphate pyrophosphokinase: U0023_03575.
2-Oxoadipate <=> Glutaryl-CoA. 2-Oxoadipate + CoA + NAD+ <=> Glutaryl-CoA + CO2 + NADH + H+ (R01933, EC 1.2.1.-). Catalysed by dihydrolipoyl dehydrogenase: lpdA; 2-oxoglutarate dehydrogenase E2 component (dihydrolipoamide succinyltransferase): odhB.
3-Dehydroshikimate <=> 3,4-Dihydroxybenzoate. 3-Dehydroshikimate <=> 3,4-Dihydroxybenzoate + H2O (R01627, EC 4.2.1.118). Catalysed by 3-dehydroshikimate dehydratase: U0023_14210.
Malonyl-[acyl-carrier protein] + Hexadecanoyl-[acp] <=> 3-Oxostearoyl-[acp]. Hexadecanoyl-[acp] + Malonyl-[acyl-carrier protein] <=> 3-Oxostearoyl-[acp] + Acyl-carrier protein + CO2 (R07762, EC 2.3.1.179, 2.3.1.41). Catalysed by 3-oxoacyl-[acyl-carrier-protein] synthase I: fabB; 3-oxoacyl-[acyl-carrier-protein] synthase II: fabF, U0023_09115, U0023_09120.
3-Oxostearoyl-[acp] <=> (3R)-3-Hydroxyoctadecanoyl-[acyl-carrier protein]. 3-Oxostearoyl-[acp] + NADPH + H+ <=> (3R)-3-Hydroxyoctadecanoyl-[acyl-carrier protein] + NADP+ (R07763, EC 1.1.1.100). Catalysed by 3-oxoacyl-[acyl-carrier protein] reductase: fabG, U0023_09125, U0023_10765, U0023_15440, U0023_17905, U0023_18620, U0023_25245, U0023_25255, U0023_32300.
(3R)-3-Hydroxyoctadecanoyl-[acyl-carrier protein] <=> (2E)-Octadecenoyl-[acp]. (3R)-3-Hydroxyoctadecanoyl-[acyl-carrier protein] <=> (2E)-Octadecenoyl-[acp] + H2O (R07764, EC 2.3.1.-, 4.2.1.-). Catalysed by 3-hydroxyacyl-[acyl-carrier-protein] dehydratase: U0023_09110, fabZ.
(2E)-Octadecenoyl-[acp] <=> Octadecanoyl-[acyl-carrier protein]. (2E)-Octadecenoyl-[acp] + NADH + H+ <=> Octadecanoyl-[acyl-carrier protein] + NAD+ (R07765, EC 1.3.1.9). Catalysed by enoyl-[acyl-carrier protein] reductase I: fabI.
Retinol <=> Retinal. Retinol + NAD+ <=> Retinal + NADH + H+ (R02124, EC 1.1.1.1). Catalysed by alcohol dehydrogenase: U0023_02850, U0023_25850; S-(hydroxymethyl)glutathione dehydrogenase / alcohol dehydrogenase: U0023_07170, U0023_24375, U0023_26415; alcohol dehydrogenase, propanol-preferring: U0023_02430.
CoA <=> Acyl-carrier protein. CoA + Apo-[acyl-carrier protein] <=> Adenosine 3',5'-bisphosphate + Acyl-carrier protein (R01625, EC 2.7.8.7, 2.7.8.-). Catalysed by holo-[acyl-carrier protein] synthase: acpS (U0023_20890); 4'-phosphopantetheinyl transferase: U0023_19745.
Pantetheine 4'-phosphate <=> Dephospho-CoA. Dephospho-CoA + H2O <=> Pantetheine 4'-phosphate + AMP (R03036, EC 3.6.1.9). Catalysed by nucleoside triphosphate diphosphatase: mazG (U0023_20180).
Acetyl-CoA <=> Malonyl-CoA. Malonyl-CoA <=> Acetyl-CoA + CO2 (R00233, EC 4.1.1.9). Catalysed by malonyl-CoA decarboxylase: U0023_12295.
Butanoyl-CoA <=> Acetoacetyl-CoA. Butanoyl-CoA + Acetoacetate <=> Butanoic acid + Acetoacetyl-CoA (R01365, EC 2.8.3.9). Catalysed by acetate CoA/acetoacetate CoA-transferase alpha subunit: U0023_21860; acetate CoA/acetoacetate CoA-transferase beta subunit: U0023_21855.
Acetoacetyl-CoA <=> Acetoacetate. Succinyl-CoA + Acetoacetate <=> Succinate + Acetoacetyl-CoA (R00410, EC 2.8.3.5). Catalysed by 3-oxoacid CoA-transferase subunit A: U0023_00160; 3-oxoacid CoA-transferase subunit B: U0023_00155.
Acetoacetyl-CoA <=> Acetoacetate. Acetoacetyl-CoA + Acetate <=> Acetoacetate + Acetyl-CoA (R01359, EC 2.8.3.8). Catalysed by acetate CoA/acetoacetate CoA-transferase alpha subunit: U0023_21860; acetate CoA/acetoacetate CoA-transferase beta subunit: U0023_21855.
Acetoacetyl-CoA <=> (S)-3-Hydroxybutanoyl-CoA. (S)-3-Hydroxybutanoyl-CoA + NADP+ <=> Acetoacetyl-CoA + NADPH + H+ (R01976, EC 1.1.1.157). Catalysed by 3-hydroxybutyryl-CoA dehydrogenase: U0023_05745.
(S)-3-Hydroxybutanoyl-CoA <=> (R)-3-Hydroxybutanoyl-CoA (R03276, EC 5.1.2.3). Catalysed by 3-hydroxyacyl-CoA dehydrogenase / enoyl-CoA hydratase / 3-hydroxybutyryl-CoA epimerase: U0023_12495.
(R)-3-Hydroxybutanoyl-CoA <=> Poly-beta-hydroxybutyrate. n (R)-3-Hydroxybutanoyl-CoA <=> Poly-beta-hydroxybutyrate + n CoA (R04254, EC 2.3.1.304). Catalysed by poly[(R)-3-hydroxyalkanoate] polymerase subunit PhaC: phaC (U0023_19235), U0023_19355.
Poly-beta-hydroxybutyrate <=> (R)-3-((R)-3-Hydroxybutanoyloxy)butanoate. Poly-beta-hydroxybutyrate + H2O <=> Poly[(R)-3-hydroxybutanoate]x + (R)-3-((R)-3-Hydroxybutanoyloxy)butanoate (R05118, EC 3.1.1.75). Catalysed by poly(3-hydroxybutyrate) depolymerase: phaZ (U0023_08735), phaZ (U0023_28690).
3-Oxopropanoate <=> beta-Alanine. L-Alanine + 3-Oxopropanoate <=> Pyruvate + beta-Alanine (R00907, EC 2.6.1.18). Catalysed by beta-alanine--pyruvate transaminase: U0023_13845, U0023_25075.
Propanoyl-CoA <=> Propanoyl phosphate. Propanoyl-CoA + Orthophosphate <=> Propanoyl phosphate + CoA (R00921, EC 2.3.1.8). Catalysed by phosphate acetyltransferase: U0023_21890.
Methylmalonate <=> (R)-Methylmalonyl-CoA. Methylmalonate + CoA + ATP <=> (R)-Methylmalonyl-CoA + AMP + Diphosphate (R03383, EC 6.2.1.-). Catalysed by malonyl-CoA/methylmalonyl-CoA synthetase: U0023_12300.
Propanoyl-CoA <=> Enzyme N6-(S-propyldihydrolipoyl)lysine. Propanoyl-CoA + Enzyme N6-(dihydrolipoyl)lysine <=> CoA + Enzyme N6-(S-propyldihydrolipoyl)lysine (R10998, EC 2.3.1.168). Catalysed by 2-oxoisovalerate dehydrogenase E2 component (dihydrolipoyl transacylase): U0023_11655.
2,5-Dichloro-4-oxohex-2-enedioate <=> 2,5-Dichloro-carboxymethylenebut-2-en-4-olide. 2,5-Dichloro-carboxymethylenebut-2-en-4-olide + H2O <=> 2,5-Dichloro-4-oxohex-2-enedioate (R06835, EC 3.1.1.45). Catalysed by carboxymethylenebutenolidase: U0023_06440, U0023_08895, U0023_21140.
L-Glutamate <=> L-Glutamine. L-Glutamine + H2O <=> L-Glutamate + Ammonia (R00256, EC 3.5.1.2, 6.3.5.5). Catalysed by carbamoyl-phosphate synthase large subunit: carB; carbamoyl-phosphate synthase small subunit: carA; phosphoribosylformylglycinamidine synthase subunit PurQ / glutaminase: purQ.
L-Glutamate <=> D-Glutamate (R00260, EC 5.1.1.3). Catalysed by glutamate racemase: murI (U0023_17355).
2-Oxoglutarate <=> L-Glutamate. 2 L-Glutamate + NADP+ <=> L-Glutamine + 2-Oxoglutarate + NADPH + H+ (R00114, EC 1.4.1.13). Catalysed by glutamate synthase (NADPH) large chain: gltB; glutamate synthase (NADPH) small chain: U0023_05335.
L-Glutamate <=> (S)-1-Pyrroline-5-carboxylate. (S)-1-Pyrroline-5-carboxylate + NAD+ + 2 H2O <=> L-Glutamate + NADH + H+ (R00707, EC 1.2.1.88). Catalysed by RHH-type transcriptional regulator, proline utilization regulon repressor / proline dehydrogenase / delta 1-pyrroline-5-carboxylate dehydrogenase: putA.
2-Oxoglutarate <=> L-Glutamate. L-Glutamate + NAD+ + H2O <=> 2-Oxoglutarate + Ammonia + NADH + H+ (R00243, EC 1.4.1.2). Catalysed by glutamate dehydrogenase: U0023_09240.
2-Hydroxy-3-oxopropanoate <=> 2-Dehydro-3-deoxy-D-glucarate. 2-Hydroxy-3-oxopropanoate + Pyruvate <=> 2-Dehydro-3-deoxy-D-glucarate (R03277, EC 4.1.2.20). Catalysed by 2-dehydro-3-deoxyglucarate aldolase: U0023_33965.
Glyoxylate <=> Glycolate. Glycolate + NADP+ <=> Glyoxylate + NADPH + H+ (R00465, EC 1.1.1.79). Catalysed by glyoxylate/hydroxypyruvate reductase: U0023_13500.
(4R)-4-Hydroxy-2-oxoglutarate <=> L-erythro-4-Hydroxyglutamate. L-erythro-4-Hydroxyglutamate + 2-Oxoglutarate <=> (4R)-4-Hydroxy-2-oxoglutarate + L-Glutamate (R05052, EC 2.6.1.1). Catalysed by aspartate aminotransferase: U0023_14030, U0023_24135.
L-erythro-4-Hydroxyglutamate <=> L-1-Pyrroline-3-hydroxy-5-carboxylate. L-1-Pyrroline-3-hydroxy-5-carboxylate + NAD+ + 2 H2O <=> L-erythro-4-Hydroxyglutamate + NADH + H+ (R04444, EC 1.2.1.88). Catalysed by RHH-type transcriptional regulator, proline utilization regulon repressor / proline dehydrogenase / delta 1-pyrroline-5-carboxylate dehydrogenase: putA.
L-erythro-4-Hydroxyglutamate <=> L-1-Pyrroline-3-hydroxy-5-carboxylate. L-1-Pyrroline-3-hydroxy-5-carboxylate + NADP+ + 2 H2O <=> L-erythro-4-Hydroxyglutamate + NADPH + H+ (R04445, EC 1.2.1.88). Catalysed by RHH-type transcriptional regulator, proline utilization regulon repressor / proline dehydrogenase / delta 1-pyrroline-5-carboxylate dehydrogenase: putA.
L-erythro-4-Hydroxyglutamate <=> L-4-Hydroxyglutamate semialdehyde. L-erythro-4-Hydroxyglutamate + NADH + H+ <=> L-4-Hydroxyglutamate semialdehyde + NAD+ + H2O (R05051, EC 1.2.1.88). Catalysed by RHH-type transcriptional regulator, proline utilization regulon repressor / proline dehydrogenase / delta 1-pyrroline-5-carboxylate dehydrogenase: putA.
(4R)-4-Hydroxy-2-oxoglutarate <=> L-erythro-4-Hydroxyglutamate. D-Aspartate + (4R)-4-Hydroxy-2-oxoglutarate <=> Oxaloacetate + L-erythro-4-Hydroxyglutamate (R05053, EC 2.6.1.21). Catalysed by D-alanine transaminase: U0023_03305, U0023_33825.
Glyoxylate <=> Glycolate. Glycolate + Acceptor <=> Glyoxylate + Reduced acceptor (R00476, EC 1.1.99.14). Catalysed by glycolate dehydrogenase FAD-linked subunit: U0023_02995; glycolate dehydrogenase FAD-binding subunit: glcE; glycolate dehydrogenase iron-sulfur subunit: glcF.
Glycolaldehyde <=> Glycolate. Glycolaldehyde + NAD+ + H2O <=> Glycolate + NADH + H+ (R01333, EC 1.2.1.21). Catalysed by lactaldehyde dehydrogenase / glycolaldehyde dehydrogenase: aldA (U0023_12950).
Pyridoxine <=> Pyridoxine phosphate. ATP + Pyridoxine <=> ADP + Pyridoxine phosphate (R01909, EC 2.7.1.35). Catalysed by pyridoxine kinase: pdxY (U0023_01615).
Glycine <=> L-Threonine. L-Threonine <=> Glycine + Acetaldehyde (R00751, EC 4.1.2.48). Catalysed by threonine aldolase: U0023_05325.
Pyruvate <=> (S)-Lactate. (S)-Lactate + 2 Ferricytochrome c <=> Pyruvate + 2 Ferrocytochrome c + 2 H+ (R00196, EC 1.1.2.3). Catalysed by L-lactate dehydrogenase (cytochrome): U0023_22070.
Acetate <=> Acetyl adenylate. ATP + Acetate <=> Diphosphate + Acetyl adenylate (R00316, EC 6.2.1.1). Catalysed by acetyl-CoA synthetase: acs.
Acetyl adenylate <=> Acetyl-CoA. Acetyl adenylate + CoA <=> AMP + Acetyl-CoA (R00236, EC 6.2.1.1). Catalysed by acetyl-CoA synthetase: acs.
Acetaldehyde <=> Acetate. Acetaldehyde + NAD+ + H2O <=> Acetate + NADH + H+ (R00710, EC 1.2.1.3). Catalysed by aldehyde dehydrogenase (NAD+): U0023_17910, U0023_25070, U0023_27715, U0023_32215.
Methylphosphonate <=> alpha-D-Ribose 1-methylphosphonate 5-triphosphate. ATP + Methylphosphonate <=> alpha-D-Ribose 1-methylphosphonate 5-triphosphate + Adenine (R10185, EC 2.7.8.37). Catalysed by alpha-D-ribose 1-methylphosphonate 5-triphosphate synthase subunit PhnL: phnL (U0023_06800); alpha-D-ribose 1-methylphosphonate 5-triphosphate synthase subunit PhnI: U0023_06815; alpha-D-ribose 1-methylphosphonate 5-triphosphate synthase subunit PhnH: phnH (U0023_06820); alpha-D-ribose 1-methylphosphonate 5-triphosphate synthase subunit PhnG: phnG (U0023_06825).
alpha-D-Ribose 1-methylphosphonate 5-triphosphate <=> alpha-D-Ribose 1-methylphosphonate 5-phosphate. alpha-D-Ribose 1-methylphosphonate 5-triphosphate + H2O <=> alpha-D-Ribose 1-methylphosphonate 5-phosphate + Diphosphate (R10186, EC 3.6.1.63). Catalysed by alpha-D-ribose 1-methylphosphonate 5-triphosphate diphosphatase: U0023_06770.
alpha-D-Ribose 1-methylphosphonate 5-phosphate <=> alpha-D-Ribose 1,2-cyclic phosphate 5-phosphate. alpha-D-Ribose 1-methylphosphonate 5-phosphate + S-Adenosyl-L-methionine + Reduced acceptor <=> alpha-D-Ribose 1,2-cyclic phosphate 5-phosphate + Methane + L-Methionine + 5'-Deoxyadenosine + Acceptor (R10204, EC 4.7.1.1). Catalysed by alpha-D-ribose 1-methylphosphonate 5-phosphate C-P lyase: U0023_06810.
alpha-D-Ribose 1,2-cyclic phosphate 5-phosphate <=> D-Ribose 1,5-bisphosphate. alpha-D-Ribose 1,2-cyclic phosphate 5-phosphate + H2O <=> D-Ribose 1,5-bisphosphate (R10205, EC 3.1.4.55). Catalysed by phosphoribosyl 1,2-cyclic phosphate phosphodiesterase: U0023_20280.
D-Ribose 1,5-bisphosphate <=> 5-Phospho-alpha-D-ribose 1-diphosphate. D-Ribose 1,5-bisphosphate + ATP <=> 5-Phospho-alpha-D-ribose 1-diphosphate + ADP (R06836, EC 2.7.4.23). Catalysed by ribose 1,5-bisphosphokinase: phnN (U0023_06765).
Methylglyoxal <=> Pyruvate. Methylglyoxal + NAD+ + H2O <=> Pyruvate + NADH + H+ (R00203, EC 1.2.1.22). Catalysed by lactaldehyde dehydrogenase / glycolaldehyde dehydrogenase: aldA.
Pyruvate <=> (R)-Lactate. (R)-Lactate + 2 Ferricytochrome c <=> Pyruvate + 2 Ferrocytochrome c + 2 H+ (R00197, EC 1.1.2.4). Catalysed by D-lactate dehydrogenase (cytochrome): U0023_01920.
Acetyl phosphate <=> Acetate. Acetyl phosphate + H2O <=> Acetate + Orthophosphate (R00317, EC 3.6.1.7). Catalysed by acylphosphatase: U0023_17955.
Pyruvate <=> Acetyl-CoA. Pyruvate + CoA + NAD+ <=> Acetyl-CoA + CO2 + NADH + H+ (R00209, EC 1.2.1.104). Catalysed by pyruvate dehydrogenase E1 component subunit alpha: pdhA (U0023_20405); pyruvate dehydrogenase E1 component subunit beta: U0023_20400; pyruvate dehydrogenase E1 component: U0023_09085; dihydrolipoyl dehydrogenase: lpdA; pyruvate dehydrogenase E2 component (dihydrolipoyllysine-residue acetyltransferase): U0023_20390.
Pyruvate <=> Acetyl-CoA. Acetyl-CoA + Formate <=> CoA + Pyruvate (R00212, EC 2.3.1.54). Catalysed by formate C-acetyltransferase: pflB (U0023_06925).
Pyruvate <=> (R)-Lactate. (R)-Lactate + NAD+ <=> Pyruvate + NADH + H+ (R00704, EC 1.1.1.28). Catalysed by D-lactate dehydrogenase: U0023_06915, U0023_29735.
Pyruvate <=> L-Cysteine. L-Cysteine + H2O <=> Hydrogen sulfide + Pyruvate + Ammonia (R00782, EC 4.4.1.1, 4.4.1.13). Catalysed by cystathionine gamma-lyase: U0023_16660; cysteine-S-conjugate beta-lyase: metC, U0023_31900.
L-Cystine <=> Thiocysteine. L-Cystine + H2O <=> Pyruvate + Ammonia + Thiocysteine (R02408, EC 4.4.1.1, 4.4.1.13). Catalysed by cystathionine gamma-lyase: U0023_16660; cysteine-S-conjugate beta-lyase: metC, U0023_31900.
L-Cysteate <=> 3-Sulfopyruvate. L-Cysteate + 2-Oxoglutarate <=> 3-Sulfopyruvate + L-Glutamate (R02433, EC 2.6.1.1). Catalysed by aspartate aminotransferase: U0023_14030, U0023_24135.
Pyruvate <=> D-Alanine. D-Alanine + 2-Oxoglutarate <=> Pyruvate + D-Glutamate (R01148, EC 2.6.1.21). Catalysed by D-alanine transaminase: U0023_03305, U0023_33825.
D-Alanine <=> D-Alanyl-D-alanine. ATP + 2 D-Alanine <=> ADP + Orthophosphate + D-Alanyl-D-alanine (R01150, EC 6.3.2.4). Catalysed by D-alanine-D-alanine ligase: U0023_00290, U0023_02065.
Pyruvate <=> D-Alanine. D-Amino acid + Pyruvate <=> 2-Oxo acid + D-Alanine (R01344, EC 2.6.1.21). Catalysed by D-alanine transaminase: U0023_03305, U0023_33825.
Pyruvate <=> Mercaptopyruvate. Mercaptopyruvate + Thioredoxin <=> Hydrogen sulfide + Pyruvate + Thioredoxin disulfide (R03105, EC 2.8.1.2). Catalysed by thiosulfate/3-mercaptopyruvate sulfurtransferase: sseA (U0023_19020).
L-Cysteine <=> D-Cysteine (R00903, EC 5.1.1.10). Catalysed by amino-acid racemase: U0023_12515.
Pyruvate <=> Acetate. Pyruvate + Ubiquinone + H2O <=> Acetate + Ubiquinol + CO2 (R03145, EC 1.2.5.1). Catalysed by pyruvate dehydrogenase (quinone): U0023_18500, poxB (U0023_31480).
3-Sulfinylpyruvate <=> 3-Sulfino-L-alanine. 3-Sulfino-L-alanine + 2-Oxoglutarate <=> 3-Sulfinylpyruvate + L-Glutamate (R02619, EC 2.6.1.1). Catalysed by aspartate aminotransferase: U0023_14030, U0023_24135.
L-Cysteine + [Enzyme]-cysteine <=> [Enzyme]-S-sulfanylcysteine. [Enzyme]-cysteine + L-Cysteine <=> [Enzyme]-S-sulfanylcysteine + L-Alanine (R07460, EC 2.8.1.7). Catalysed by cysteine desulfurase: U0023_21565.
Mercaptopyruvate <=> L-Cysteine. L-Cysteine + 2-Oxoglutarate <=> Mercaptopyruvate + Glutamate (R00896, EC 2.6.1.1). Catalysed by aspartate aminotransferase: U0023_14030, U0023_24135.
Phosphoenolpyruvate <=> Pyruvate. Nucleoside triphosphate + Pyruvate <=> NDP + Phosphoenolpyruvate (R02320, EC 2.7.1.40). Catalysed by pyruvate kinase: pyk.
Oxaloacetate <=> L-Aspartate. L-Aspartate + H2O + Oxygen <=> Oxaloacetate + Ammonia + Hydrogen peroxide (R00357, EC 1.4.3.16). Catalysed by L-aspartate oxidase: U0023_23980.
Glyoxylate <=> Glycolate. Glycolate + NAD+ <=> Glyoxylate + NADH + H+ (R00717, EC 1.1.1.26). Catalysed by glyoxylate reductase: U0023_07910.
2-Oxoglutarate <=> Succinyl-CoA. 2-Oxoglutarate + CoA + NAD+ <=> Succinyl-CoA + CO2 + NADH + H+ (R08549, EC 1.2.1.105). Catalysed by 2-oxoglutarate dehydrogenase E1 component: U0023_09720; dihydrolipoyl dehydrogenase: lpdA; 2-oxoglutarate dehydrogenase E2 component (dihydrolipoamide succinyltransferase): odhB.
D-Glutamate <=> D-Glutamine. D-Glutamine + H2O <=> D-Glutamate + Ammonia (R01579, EC 3.5.1.2). Catalysed by phosphoribosylformylglycinamidine synthase subunit PurQ / glutaminase: purQ.
L-Glutamine <=> D-Glutamine (R00579, EC 5.1.1.10). Catalysed by amino-acid racemase: U0023_12515.
5'-Methylthioadenosine <=> 5'-S-Methyl-5'-thioinosine. 5'-Methylthioadenosine + H2O <=> 5'-S-Methyl-5'-thioinosine + Ammonia (R09660, EC 3.5.4.31). Catalysed by 5-methylthioadenosine/S-adenosylhomocysteine deaminase: U0023_04445.
Succinate semialdehyde <=> 2,4-Dihydroxyhept-2-enedioate. Succinate semialdehyde + Pyruvate <=> 2,4-Dihydroxyhept-2-enedioate (R01647, EC 4.1.2.52). Catalysed by 4-hydroxy-2-oxoheptanedioate aldolase: U0023_04230, U0023_05645, U0023_12725, U0023_24050.
2-Hydroxy-6-oxoocta-2,4,7-trienoate <=> 3-Vinylcatechol. 3-Vinylcatechol + Oxygen <=> 2-Hydroxy-6-oxoocta-2,4,7-trienoate (R05404, EC 1.13.11.2). Catalysed by catechol 2,3-dioxygenase: U0023_12535.
2-Methylpropanoyl-CoA <=> 2-Methylprop-2-enoyl-CoA. 2-Methylpropanoyl-CoA + Acceptor <=> 2-Methylprop-2-enoyl-CoA + Reduced acceptor (R02661, EC 1.3.8.7). Catalysed by acyl-CoA dehydrogenase: U0023_01020, U0023_19730.
2-Methylprop-2-enoyl-CoA <=> (S)-3-Hydroxyisobutyryl-CoA. 2-Methylprop-2-enoyl-CoA + H2O <=> (S)-3-Hydroxyisobutyryl-CoA (R04224, EC 4.2.1.17). Catalysed by enoyl-CoA hydratase: U0023_07605; 3-hydroxyacyl-CoA dehydrogenase / enoyl-CoA hydratase / 3-hydroxybutyryl-CoA epimerase: U0023_12495.
(S)-3-Hydroxyisobutyrate <=> (S)-Methylmalonate semialdehyde. (S)-3-Hydroxyisobutyrate + NAD+ <=> (S)-Methylmalonate semialdehyde + NADH + H+ (R05066, EC 1.1.1.31). Catalysed by 3-hydroxyisobutyrate dehydrogenase: mmsB (U0023_06615), U0023_12255, U0023_16300.
(S)-Methylmalonate semialdehyde <=> Propanoyl-CoA. (S)-Methylmalonate semialdehyde + CoA + NAD+ <=> Propanoyl-CoA + CO2 + NADH + H+ (R00935, EC 1.2.1.27). Catalysed by malonate-semialdehyde dehydrogenase (acetylating) / methylmalonate-semialdehyde dehydrogenase: U0023_06585.
(S)-Methylmalonate semialdehyde <=> Methylmalonate. (S)-Methylmalonate semialdehyde + NAD+ + H2O <=> Methylmalonate + NADH + H+ (R03869, EC 1.2.1.3). Catalysed by aldehyde dehydrogenase (NAD+): U0023_17910, U0023_25070, U0023_27715, U0023_32215.
